Pantothenate and CoA biosynthesis in Bacteroides pectinophilus CAG:437
Subsystem of 1263051.0 (lanl/friendlyNets), a genome-scale metabolic model of Bacteroides pectinophilus CAG:437. It holds 9 reactions and 8 genes.
The model file names no subsystems; reactions are grouped by the subsystem or pathway that their identifiers have in BiGG, VMH, KEGG or MetaCyc, so a group may be only a fragment of its pathway.

1. CoA:apo-[acyl-carrier-protein] pantetheinephosphotransferase (rxn06023_c0), EC 2.7.8.-, 2.7.8.7
   apo-ACP + CoA <-> Adenosine 3-5-bisphosphate + ACP  (cytosol)
   Genes: CDD55348.1

2. ATP:pantothenate 4'-phosphotransferase (rxn12510_c0), EC 2.7.1.33
   PAN + ATP -> 4-phosphopantothenate + ADP + H+  (cytosol)
   Genes: CDD57536.1

3. ATP:pantothenate 4'-phosphotransferase (rxn03047_c0), EC 2.7.1.33
   N-Pantothenoylcysteine + ATP -> (R)-4'-Phosphopantothenoyl-L-cysteine + ADP + H+  (cytosol)
   Genes: CDD57536.1

4. (R)-Pantoate:NADP+ 2-oxidoreductase (rxn01790_c0), EC 1.1.1.169
   Pantoate + NADP <-> 2-Dehydropantoate + NADPH + H+  (cytosol)
   Genes: CDD58410.1

5. ATP:pantothenate 4'-phosphotransferase (rxn02128_c0), EC 2.7.1.33, 2.7.1.34
   Pantetheine + ATP -> ADP + H+ + Phosphopantetheine  (cytosol)
   Genes: CDD57536.1

6. ATP:pantetheine-4'-phosphate adenylyltransferase (rxn02175_c0), EC 2.7.7.3
   Phosphopantetheine + ATP -> PPi + Dephospho-CoA  (cytosol)
   Genes: CDD55841.1

7. ATP:dephospho-CoA 3'-phosphotransferase (rxn00100_c0), EC 2.7.1.24
   Dephospho-CoA + ATP -> ADP + CoA + H+  (cytosol)
   Genes: CDD55813.1

8. 2,3-Dihydroxy-3-methylbutanoate:NADP+ oxidoreductase (isomerizing) (rxn02186_c0), EC 1.1.1.86
   ALCTT + NADPH + H+ <-> NADP + 2,3-Dihydroxy-isovalerate  (cytosol)
   Genes: CDD55360.1

9. 2,3-Dihydroxy-3-methylbutanoate hydro-lyase (rxn00898_c0), EC 4.2.1.9
   2,3-Dihydroxy-isovalerate -> 3-Methyl-2-oxobutanoate + H2O  (cytosol)
   Genes: CDD56987.1 or CDD55615.1

Genes: CDD56987.1, CDD55615.1, CDD55813.1, CDD55841.1, CDD55348.1, CDD57536.1, CDD58410.1, CDD55360.1